Organism: Escherichia coli O6:H1 (strain CFT073 / ATCC 700928 / UPEC)
Category: Metabolite Pathway / Metabolic
Propagated by homology from SMP0641515

Summary:
Phospholipids are membrane components in E. coli. The major phospholipids of E. coli are phosphatidylethanolamine, phosphatidylglycerol, and cardiolipin. All phospholipids contain sn-glycerol-3-phosphate esterified with fatty acids at the sn-1 and sn-2 positions. The reaction starts from a glycerone phosphate (dihydroxyacetone phosphate) produced in glycolysis. The glycerone phosphate is transformed into an sn-glycerol 3-phosphate (glycerol 3 phosphate) by NADPH-driven glycerol-3-phosphate dehydrogenase. sn-Glycerol 3-phosphate is transformed to a 1-acyl-sn-glycerol 3-phosphate (lysophosphatidic acid). This can be achieved by an sn-glycerol-3-phosphate acyltransferase that interacts either with a long-chain acyl-CoA or with an acyl-[acp]. The 1-acyl-sn-glycerol 3-phosphate is transformed into a 1,2-diacyl-sn-glycerol 3-phosphate (phosphatidic acid) through a 1-acylglycerol-3-phosphate O-acyltransferase. This compound is then converted into a CPD-diacylglycerol through a CTP phosphatidate cytididyltransferase. CPD-diacylglycerol can be transformed either into an L-1-phosphatidylserine or an L-1-phosphatidylglycerol-phosphate through a phosphatidylserine synthase or a phosphatidylglycerophosphate synthase, respectively. The L-1-phosphatidylserine transforms into L-1-phosphatidylethanolamine through a phosphatidylserine decarboxylase. On the other hand, L-1-phosphatidylglycerol-phosphate gets transformed into an L-1-phosphatidyl-glycerol through a phosphatidylglycerophosphatase. These 2 products combine to produce a cardiolipin and an ethanolamine. The L-1 phosphatidyl-glycerol can also interact with cardiolipin synthase resulting in a glycerol and a cardiolipin.

References:
PMID 8041620, PMID 9278503, PMID 16738553, PMID 10074094, PMID 6251087, PMID 6997313, PMID 1557036, PMID 2995358, PMID 2002065, PMID 9205837, PMID 3042771, PMID 7610040, PMID 2846511, PMID 8940025, PMID 9097039, PMID 2846510, PMID 8905232

Pathway: Cardiolipin Biosynthesis CL(17:0cycw7/16:0/17:0cycw7/16:0) (SMP0672322)